Drug metabolism in Salmonella enterica subsp enterica serovar Agona str 70 E 05
Subsystem of AGORA2 Salmonella enterica subsp enterica serovar Agona str 70 E 05, a genome-scale metabolic model of Salmonella enterica subsp enterica serovar Agona str 70 E 05, version 2.01. It holds 11 reactions and 2 genes.

1. 5-aminosalicylic acid acetylation
   5-Aminosalicylic Acid (Mesalamine) + Acetyl-CoA → N-Acetyl-5-Aminosalicylic Acid + CoA  (cytosol)
   Genes: 1265672.3.2310_48.peg

2. Chloramphenicol Microbiota nitroreduction, periplasmatic
   Chloramphenicol [periplasm] + H+ [cytosol] + NADPH [cytosol] ⇌ H2O [cytosol] + NADP+ [cytosol] + Nitrosochloramphenicol [periplasm]

3. Cytochrome Cbb3 oxidase (Ubiquinol), periplasmatic
   4 H+ [cytosol] + 0.5 O2 [cytosol] + Ubiquinol-8 [cytosol] → H2O [cytosol] + 4 H+ [periplasm] + Ubiquinone-8 [cytosol]

4. Clonazepam Microbiota nitroreduction, periplasmatic
   Clonazepam [periplasm] + 3 H+ [cytosol] + 3 NADPH [cytosol] ⇌ 7-Aminoclonazepam [periplasm] + 2 H2O [cytosol] + 3 NADP+ [cytosol]

5. Cytosine Deaminase (5-Fluorocytosine)
   5-Fluorocytosine + H2O + H+ → 5-Fluorouracil + Ammonium  (cytosol)
   Genes: 1265672.3.1651.peg

6. H+/K+ Gastric/Non-Gastric P-ATPase And ABC ATPase, periplasmatic, EC 3.6.3.10, 3.6.3.12
   ATP [cytosol] + H2O [cytosol] + potassium [periplasm] → ADP [cytosol] + H+ [periplasm] + potassium [cytosol] + phosphate [cytosol]

7. 5-aminosalicylic acid acetylation
   Acetyl-CoA + Isoniazid ⇌ N-Acetylisoniazid + CoA  (cytosol)
   Genes: 1265672.3.2310_48.peg

8. Nitrazepam Microbiota nitroreduction, periplasmatic
   3 H+ [periplasm] + 3 NADPH [cytosol] + Nitrazepam, Benzalin, Neozepam [periplasm] ⇌ 7-Amino Nitrozepam [periplasm] + 2 H2O [periplasm] + 3 NADP+ [cytosol]

9. Selenate reductase (2-demethylmenaquinone), periplasmatic
   2-Demethylmenaquinol 8 [cytosol] + selenate [periplasm] → 2-Demethylmenaquinone 8 [cytosol] + H2O [periplasm] + selenite [periplasm]

10. Selenate reductase (Menaquinol), periplasmatic
   Menaquinol 8 [cytosol] + selenate [periplasm] → H2O [periplasm] + Menaquinone 8 [cytosol] + selenite [periplasm]

11. NAD(P) transhydrogenase, periplasmatic, EC 1.6.1.1
   2 H+ [periplasm] + NADH [cytosol] + NADP+ [cytosol] → 2 H+ [cytosol] + NAD+ [cytosol] + NADPH [cytosol]

Genes: 1265672.3.2310_48.peg, 1265672.3.1651.peg